AGORA2 Escherichia coli p0305293 4, a genome-scale metabolic model of Escherichia coli p0305293 4: subsystems with one or two reactions

Carbon fixation pathways in prokaryotes
1. 3-Hydroxypropionyl-CoA hydro-lyase (3HPCOAHL)
   3-hydroxypropanoyl-CoA(4-) ⇌ Water + acryloyl-CoA(4-)  (cytosol)
   Genes: ECP03052934_RS22870 or ECP03052934_RS14835

Benzoate degradation
1. 3-oxoadipyl-CoA thiolase (3OXCOAT), EC 2.3.1.174
   Coenzyme A + 3-Oxoadipyl-CoA → Acetyl-CoA + Succinyl-CoA  (cytosol)

Aminobenzoate degradation
1. 4-Nitrophenyl phosphate phosphohydrolase (4NTPPH2), EC 3.1.3.1, 3.1.3.2, 3.1.3.41
   4-nitrophenyl phosphate(2-) + Water → proton + hydrogenphosphate + 4-Hydroxynitrobenzene, p-Nitrophenol  (cytosol)
   Genes: ECP03052934_RS03970
2. Acylamide aminohydrolase (BZAMAH), EC 3.5.1.4
   Benzamide + Water → benzoate + Ammonium  (cytosol)
   Genes: ECP03052934_RS03345

Beta-alanine metabolism
1. Aminobutyraldehyde Dehydrogenase (ABUTD), EC 1.2.1.-, 1.2.1.19, 1.2.1.3
   4-Aminobutanal + Water + Nicotinamide adenine dinucleotide → 4-Aminobutanoate + 2 proton + Nicotinamide adenine dinucleotide - reduced  (cytosol)
   Genes: ECP03052934_RS09830
2. Aspartate 1-Decarboxylase (ASP1DC), EC 4.1.1.11, 4.1.1.15
   L-aspartate + proton → beta-alanine + Carbon dioxide  (cytosol)
   Genes: 1116092.3.520.peg

Transport, extracellular
1. Benzamide diffusion extracellular to periplasm (BZAMtex)
   Benzamide [extracellular space] ⇌ Benzamide [periplasm]

Biosynthesis of siderophore group nonribosomal peptides
1. isochorismatase (ICHORT), EC 3.3.2.1
   Water + Isochorismate → 2,3-Dihydro-2,3-dihydroxybenzoate + Pyruvate  (cytosol)
   Genes: ECP03052934_RS04990
2. 2,3-dihydro-2,3-dihydroxybenzoate dehydrogenase (DHBD), EC 1.3.1.28
   2,3-Dihydro-2,3-dihydroxybenzoate + Nicotinamide adenine dinucleotide ⇌ 2,3-Dihydroxybenzoate + proton + Nicotinamide adenine dinucleotide - reduced  (cytosol)
   Genes: ECP03052934_RS04995

Nucleotide sugar metabolism
1. Glucose-1-Phosphate Thymidylyltransferase (G1PTT), EC 2.7.7.24
   dTTP + D-Glucose 1-phosphate + proton → dTDP-glucose(2-) + Diphosphate  (cytosol)
   Genes: ECP03052934_RS03875 or ECP03052934_RS22580 or ECP03052934_RS13265
2. DTDPglucose 4, 6-Dehydratase (TDPGDH), EC 4.2.1.46
   dTDP-glucose(2-) → dTDP-4-dehydro-6-deoxy-alpha-D-glucose(2-) + Water  (cytosol)
   Genes: ECP03052934_RS13225 or ECP03052934_RS13275 or ECP03052934_RS22575

Heparan sulfate degradation
1. B-galactosidase (Lactulose) (GALASE_LACTL)
   Water + Lactulose → D-Fructose + D-Galactose  (cytosol)
   Genes: 1116092.3.730_12.peg

tRNA Charging
1. glutamyl-tRNA reductase (GLUTRR), EC 1.2.1.70
   L-Glutamyl-tRNA(Glu) + proton + Nicotinamide adenine dinucleotide phosphate - reduced → L-Glutamate 1-semialdehyde + Nicotinamide adenine dinucleotide phosphate + tRNA (Glu)  (cytosol)
   Genes: ECP03052934_RS08495
2. Glutamyl-tRNA synthetase (GLUTRS), EC 6.1.1.17
   ATP + L-glutamate + tRNA (Glu) → AMP + L-Glutamyl-tRNA(Glu) + Diphosphate  (cytosol)
   Genes: ECP03052934_RS15090

Miscellaneous
1. Carboxylic Acid Dissociation (H2CO3D), EC 4.2.1.1
   Carbon dioxide + Water ⇌ proton + Bicarbonate  (cytosol)
   Genes: ECP03052934_RS03780 or ECP03052934_RS02745

Squalene and cholesterol synthesis
1. Isopentenyl-Diphosphate D-Isomerase (IPDDI), EC 5.3.3.2
   Isopentenyl diphosphate ⇌ Dimethylallyl diphosphate  (cytosol)
   Genes: ECP03052934_RS17655

Oxidative phosphorylation
1. Inorganic Diphosphatase (PPA), EC 3.6.1.1
   Water + Diphosphate → proton + 2 hydrogenphosphate  (cytosol)
   Genes: ECP03052934_RS24975

Selenoamino acid metabolism
1. Selenophosphate Synthase (SELNPS), EC 2.7.9.3
   ATP + Water + Selenide → AMP + hydrogenphosphate + Selenophosphate  (cytosol)
   Genes: ECP03052934_RS11780

Naphthalene degradation
1. Acetyl-CoA:acetoacetyl-CoA transferase, alpha subunit (EC 2.8.3.8) (SNCOAT), EC 2.8.3.-
   Naphthyl-2-methyl-succinic acid + Succinyl-CoA ⇌ Naphthyl-2-methyl-succinyl-CoA + Succinate  (cytosol)
   Genes: ECP03052934_RS11410 and ECP03052934_RS11410